# 2-Oxocarboxylic acid metabolism - Cupriavidus sp. USMAHM13
KEGG pathway ccup01210
Organism: Cupriavidus sp. USMAHM13 (Prokaryotes > Bacteria > Betaproteobacteria > Cupriavidus)
Projected from a reference pathway through KEGG orthologs, so not all of it need apply to this organism.
Class: Pathway map

[Valine/isoleucine biosynthesis, pyruvate => valine / 2-oxobutanoate => isoleucine (module M00019, complete in this genome)]
1) Pyruvate => (S)-2-Acetolactate. (S)-2-Acetolactate + CO2 <=> 2 Pyruvate (R00226, EC 2.2.1.6). Catalysed by acetolactate synthase I/II/III large subunit: BKK81_05740, BKK81_07860, BKK81_13200, BKK81_18955, BKK81_20545, BKK81_20615, BKK81_21365, BKK81_30315; acetolactate synthase I/III small subunit: BKK81_07865.
2) (S)-2-Acetolactate <=> 3-Hydroxy-3-methyl-2-oxobutanoic acid (R05071, EC 1.1.1.86). Catalysed by ketol-acid reductoisomerase: BKK81_07870.
3) 3-Hydroxy-3-methyl-2-oxobutanoic acid => (R)-2,3-Dihydroxy-3-methylbutanoate. (R)-2,3-Dihydroxy-3-methylbutanoate + NADP+ <=> 3-Hydroxy-3-methyl-2-oxobutanoic acid + NADPH + H+ (R04440, EC 1.1.1.86). Catalysed by ketol-acid reductoisomerase: BKK81_07870.
* Alternative to steps 2-3: (S)-2-Acetolactate => (R)-2,3-Dihydroxy-3-methylbutanoate. (R)-2,3-Dihydroxy-3-methylbutanoate + NADP+ <=> (S)-2-Acetolactate + NADPH + H+ (R04439, EC 1.1.1.86). Catalysed by ketol-acid reductoisomerase: BKK81_07870.
4) (R)-2,3-Dihydroxy-3-methylbutanoate => 3-Methyl-2-oxobutanoic acid. (R)-2,3-Dihydroxy-3-methylbutanoate <=> 3-Methyl-2-oxobutanoic acid + H2O (R04441, EC 4.2.1.9). Catalysed by dihydroxy-acid dehydratase: BKK81_12020, BKK81_12435, BKK81_16360.
5) 3-Methyl-2-oxobutanoic acid <=> L-Valine. L-Valine + 2-Oxoglutarate <=> 3-Methyl-2-oxobutanoic acid + L-Glutamate (R01214, EC 2.6.1.42). Catalysed by branched-chain amino acid aminotransferase: BKK81_31535.
6) New starting compound: 2-Oxobutanoate => (S)-2-Aceto-2-hydroxybutanoate. Pyruvate + 2-Oxobutanoate <=> (S)-2-Aceto-2-hydroxybutanoate + CO2 (R08648, EC 2.2.1.6). Catalysed by acetolactate synthase I/II/III large subunit: BKK81_05740, BKK81_07860, BKK81_13200, BKK81_18955, BKK81_20545, BKK81_20615, BKK81_21365, BKK81_30315; acetolactate synthase I/III small subunit: BKK81_07865.
7) (S)-2-Aceto-2-hydroxybutanoate <=> (R)-3-Hydroxy-3-methyl-2-oxopentanoate (R05069, EC 1.1.1.86). Catalysed by ketol-acid reductoisomerase: BKK81_07870.
8) (R)-3-Hydroxy-3-methyl-2-oxopentanoate => (R)-2,3-Dihydroxy-3-methylpentanoate. (R)-2,3-Dihydroxy-3-methylpentanoate + NADP+ <=> (R)-3-Hydroxy-3-methyl-2-oxopentanoate + NADPH + H+ (R05068, EC 1.1.1.86). Catalysed by ketol-acid reductoisomerase: BKK81_07870.
9) (R)-2,3-Dihydroxy-3-methylpentanoate => (S)-3-Methyl-2-oxopentanoic acid. (R)-2,3-Dihydroxy-3-methylpentanoate <=> (S)-3-Methyl-2-oxopentanoic acid + H2O (R05070, EC 4.2.1.9). Catalysed by dihydroxy-acid dehydratase: BKK81_12020, BKK81_12435, BKK81_16360.
10) (S)-3-Methyl-2-oxopentanoic acid <=> L-Isoleucine. L-Isoleucine + 2-Oxoglutarate <=> (S)-3-Methyl-2-oxopentanoic acid + L-Glutamate (R02199, EC 2.6.1.42). Catalysed by branched-chain amino acid aminotransferase: BKK81_31535.

[Citrate cycle, first carbon oxidation, oxaloacetate => 2-oxoglutarate (module M00010, complete in this genome)]
1) Oxaloacetate + Acetyl-CoA => Citrate. Citrate + CoA <=> Acetyl-CoA + H2O + Oxaloacetate (R00351, EC 2.3.3.1, 2.3.3.5). Catalysed by citrate synthase: BKK81_14920, BKK81_26305, BKK81_27900; 2-methylcitrate synthase: BKK81_10135, BKK81_14965.
2) Citrate => Isocitrate. Citrate <=> cis-Aconitate + H2O (R01325, EC 4.2.1.3). Catalysed by aconitate hydratase: BKK81_14980; aconitate hydratase 2 / 2-methylisocitrate dehydratase: BKK81_24395. Then: Isocitrate <=> cis-Aconitate + H2O (R01900, EC 4.2.1.3). Catalysed by aconitate hydratase: BKK81_14980; aconitate hydratase 2 / 2-methylisocitrate dehydratase: BKK81_24395. Alternatively: Citrate <=> Isocitrate (R01324, EC 4.2.1.3). Catalysed by aconitate hydratase: BKK81_14980; aconitate hydratase 2 / 2-methylisocitrate dehydratase: BKK81_24395.
3) Isocitrate => 2-Oxoglutarate. Isocitrate + NADP+ <=> Oxalosuccinate + NADPH + H+ (R01899, EC 1.1.1.42). Catalysed by isocitrate dehydrogenase: BKK81_16695, BKK81_31740. Then: Oxalosuccinate <=> 2-Oxoglutarate + CO2 (R00268, EC 1.1.1.42). Catalysed by isocitrate dehydrogenase: BKK81_16695, BKK81_31740. Alternatively: Isocitrate + NADP+ <=> 2-Oxoglutarate + CO2 + NADPH + H+ (R00267, EC 1.1.1.42). Catalysed by isocitrate dehydrogenase: BKK81_16695, BKK81_31740.

[Ornithine biosynthesis, glutamate => ornithine (module M00028, complete in this genome)]
1) L-Glutamate => N-Acetyl-L-glutamate. Acetyl-CoA + L-Glutamate <=> CoA + N-Acetyl-L-glutamate (R00259, EC 2.3.1.1). Catalysed by amino-acid N-acetyltransferase: BKK81_03775, BKK81_17865; glutamate N-acetyltransferase / amino-acid N-acetyltransferase: BKK81_17525; amino-acid N-acetyltransferase: BKK81_13720.
2) N-Acetyl-L-glutamate => N-Acetyl-L-glutamate 5-phosphate. ATP + N-Acetyl-L-glutamate <=> ADP + N-Acetyl-L-glutamate 5-phosphate (R02649, EC 2.7.2.8). Catalysed by acetylglutamate kinase: BKK81_03415.
3) N-Acetyl-L-glutamate 5-phosphate => N-Acetyl-L-glutamate 5-semialdehyde. N-Acetyl-L-glutamate 5-semialdehyde + Orthophosphate + NADP+ <=> N-Acetyl-L-glutamate 5-phosphate + NADPH + H+ (R03443, EC 1.2.1.38). Catalysed by N-acetyl-gamma-glutamyl-phosphate reductase: BKK81_03465, BKK81_27940.
4) N-Acetyl-L-glutamate 5-semialdehyde => N-Acetylornithine. N-Acetylornithine + 2-Oxoglutarate <=> N-Acetyl-L-glutamate 5-semialdehyde + L-Glutamate (R02283, EC 2.6.1.11). Catalysed by acetylornithine/N-succinyldiaminopimelate aminotransferase: BKK81_16530.
5) N-Acetylornithine => L-Ornithine. N-Acetylornithine + H2O <=> Acetate + L-Ornithine (R00669, EC 3.5.1.16). Catalysed by acetylornithine deacetylase: BKK81_05745, BKK81_11700, BKK81_21400. Alternatively: N-Acetylornithine + L-Glutamate <=> L-Ornithine + N-Acetyl-L-glutamate (R02282, EC 2.3.1.35). Catalysed by glutamate N-acetyltransferase / amino-acid N-acetyltransferase: BKK81_17525.

[Leucine biosynthesis, 2-oxoisovalerate => 2-oxoisocaproate (module M00432, complete in this genome)]
1) 3-Methyl-2-oxobutanoic acid + Acetyl-CoA => alpha-Isopropylmalate. alpha-Isopropylmalate + CoA <=> Acetyl-CoA + 3-Methyl-2-oxobutanoic acid + H2O (R01213, EC 2.3.3.13). Catalysed by 2-isopropylmalate synthase: BKK81_07890, BKK81_10295.
2) alpha-Isopropylmalate => (2R,3S)-3-Isopropylmalate. alpha-Isopropylmalate <=> 2-Isopropylmaleate + H2O (R03968, EC 4.2.1.33). Catalysed by 3-isopropylmalate/(R)-2-methylmalate dehydratase large subunit: BKK81_03790, BKK81_14890, BKK81_21590, BKK81_26730, BKK81_31110; 3-isopropylmalate/(R)-2-methylmalate dehydratase small subunit: BKK81_03795, BKK81_14880, BKK81_21595, BKK81_31105. Then: (2R,3S)-3-Isopropylmalate <=> 2-Isopropylmaleate + H2O (R04001, EC 4.2.1.33). Catalysed by 3-isopropylmalate/(R)-2-methylmalate dehydratase large subunit: BKK81_03790, BKK81_14890, BKK81_21590, BKK81_26730, BKK81_31110; 3-isopropylmalate/(R)-2-methylmalate dehydratase small subunit: BKK81_03795, BKK81_14880, BKK81_21595, BKK81_31105.
3) (2R,3S)-3-Isopropylmalate => 4-Methyl-2-oxopentanoate. (2R,3S)-3-Isopropylmalate + NAD+ <=> (2S)-2-Isopropyl-3-oxosuccinate + NADH + H+ (R04426, EC 1.1.1.85). Catalysed by 3-isopropylmalate dehydrogenase: BKK81_14875, BKK81_25580. Then: 4-Methyl-2-oxopentanoate + CO2 <=> (2S)-2-Isopropyl-3-oxosuccinate (R01652). Non-enzymatic.

[Isoleucine biosynthesis, pyruvate => 2-oxobutanoate (module M00535, partly present)]
1) Pyruvate => (R)-2-Methylmalate. Reaction R07399. No gene is listed for this step.
2) (R)-2-Methylmalate => 2-Methylmaleate. (R)-2-Methylmalate <=> 2-Methylmaleate + H2O (R03896, EC 4.2.1.35). Catalysed by 3-isopropylmalate/(R)-2-methylmalate dehydratase large subunit: BKK81_03790, BKK81_14890, BKK81_21590, BKK81_26730, BKK81_31110; 3-isopropylmalate/(R)-2-methylmalate dehydratase small subunit: BKK81_03795, BKK81_14880, BKK81_21595, BKK81_31105.
3) 2-Methylmaleate => D-erythro-3-Methylmalate. 2-Methylmaleate + H2O <=> D-erythro-3-Methylmalate (R03898, EC 4.2.1.35). Catalysed by 3-isopropylmalate/(R)-2-methylmalate dehydratase large subunit: BKK81_03790, BKK81_14890, BKK81_21590, BKK81_26730, BKK81_31110; 3-isopropylmalate/(R)-2-methylmalate dehydratase small subunit: BKK81_03795, BKK81_14880, BKK81_21595, BKK81_31105.
4) D-erythro-3-Methylmalate => 2-Oxobutanoate. 2-Oxobutanoate + CO2 + NADH + H+ <=> D-erythro-3-Methylmalate + NAD+ (R00994, EC 1.1.1.85). Catalysed by 3-isopropylmalate dehydrogenase: BKK81_14875, BKK81_25580.

[Further reactions]
* L-Aspartate => 4-Phospho-L-aspartate. ATP + L-Aspartate <=> ADP + 4-Phospho-L-aspartate (R00480, EC 2.7.2.4). Catalysed by aspartate kinase: BKK81_08990.
* 4-Phospho-L-aspartate => L-Aspartate 4-semialdehyde. L-Aspartate 4-semialdehyde + Orthophosphate + NADP+ <=> 4-Phospho-L-aspartate + NADPH + H+ (R02291, EC 1.2.1.11). Catalysed by aspartate-semialdehyde dehydrogenase: BKK81_14870.
* 2-Oxoglutarate <=> L-Glutamate. L-Alanine + 2-Oxoglutarate <=> Pyruvate + L-Glutamate (R00258, EC 2.6.1.2). Catalysed by alanine-synthesizing transaminase: BKK81_13370.
* Links 2-Oxoglutarate + L-Phenylalanine and L-Glutamate + Phenylpyruvate. L-Phenylalanine + 2-Oxoglutarate <=> Phenylpyruvate + L-Glutamate (R00694, EC 2.6.1.1). Catalysed by aspartate aminotransferase: BKK81_05735, BKK81_11080, BKK81_29235.
* Links 2-Oxoglutarate + L-Tyrosine and L-Glutamate + 3-(4-Hydroxyphenyl)pyruvate. L-Tyrosine + 2-Oxoglutarate <=> 3-(4-Hydroxyphenyl)pyruvate + L-Glutamate (R00734, EC 2.6.1.1). Catalysed by aspartate aminotransferase: BKK81_05735, BKK81_11080, BKK81_29235.
* 2-Oxoglutarate => Succinyl-CoA. 2-Oxoglutarate + CoA + NAD+ <=> Succinyl-CoA + CO2 + NADH + H+ (R08549, EC 1.2.1.105). Catalysed by 2-oxoglutarate dehydrogenase E1 component: BKK81_13630; dihydrolipoyl dehydrogenase: BKK81_12895, BKK81_13620, BKK81_24835, BKK81_27150; 2-oxoglutarate dehydrogenase E2 component (dihydrolipoamide succinyltransferase): BKK81_13625.
* 2-Oxoadipate => Glutaryl-CoA. 2-Oxoadipate + CoA + NAD+ <=> Glutaryl-CoA + CO2 + NADH + H+ (R01933, EC 1.2.1.-). Catalysed by dihydrolipoyl dehydrogenase: BKK81_12895, BKK81_13620, BKK81_24835, BKK81_27150; 2-oxoglutarate dehydrogenase E2 component (dihydrolipoamide succinyltransferase): BKK81_13625.
* 2-Oxoadipate <=> L-2-Aminoadipate. L-2-Aminoadipate + 2-Oxoglutarate <=> 2-Oxoadipate + L-Glutamate (R01939, EC 2.6.1.39). Catalysed by 2-aminoadipate transaminase: BKK81_15055, BKK81_26205.
* Pyruvate => Acetyl-CoA. Pyruvate + CoA + NAD+ <=> Acetyl-CoA + CO2 + NADH + H+ (R00209, EC 1.2.1.104). Catalysed by pyruvate dehydrogenase E1 component subunit alpha: BKK81_33760; pyruvate dehydrogenase E1 component subunit beta: BKK81_33755; pyruvate dehydrogenase E1 component: BKK81_12910, BKK81_24670; dihydrolipoyl dehydrogenase: BKK81_12895, BKK81_13620, BKK81_24835, BKK81_27150; pyruvate dehydrogenase E2 component (dihydrolipoyllysine-residue acetyltransferase): BKK81_12905, BKK81_21115, BKK81_24840, BKK81_33750.
* 3-Methyl-2-oxobutanoic acid => 2-Methylpropanoyl-CoA. 3-Methyl-2-oxobutanoic acid + CoA + NAD+ <=> 2-Methylpropanoyl-CoA + CO2 + NADH + H+ (R01210, EC 1.2.1.25). Catalysed by 2-oxoisovalerate dehydrogenase E1 component subunit alpha: BKK81_31775; 2-oxoisovalerate dehydrogenase E1 component subunit beta: BKK81_31780; dihydrolipoyl dehydrogenase: BKK81_12895, BKK81_13620, BKK81_24835, BKK81_27150; 2-oxoisovalerate dehydrogenase E2 component (dihydrolipoyl transacylase): BKK81_31785; 2-oxoisovalerate dehydrogenase E1 component: BKK81_24850.
* 2-Oxobutanoate <=> (S)-2-Aminobutanoate. (S)-2-Aminobutanoate + 2-Oxoglutarate <=> 2-Oxobutanoate + L-Glutamate (R10991, EC 2.6.1.42). Catalysed by branched-chain amino acid aminotransferase: BKK81_31535.
* (S)-3-Methyl-2-oxopentanoic acid => (S)-2-Methylbutanoyl-CoA. (S)-3-Methyl-2-oxopentanoic acid + CoA + NAD+ <=> (S)-2-Methylbutanoyl-CoA + CO2 + NADH + H+ (R03171, EC 1.2.1.25). Catalysed by 2-oxoisovalerate dehydrogenase E1 component subunit alpha: BKK81_31775; 2-oxoisovalerate dehydrogenase E1 component subunit beta: BKK81_31780; dihydrolipoyl dehydrogenase: BKK81_12895, BKK81_13620, BKK81_24835, BKK81_27150; 2-oxoisovalerate dehydrogenase E2 component (dihydrolipoyl transacylase): BKK81_31785; 2-oxoisovalerate dehydrogenase E1 component: BKK81_24850.
* Oxaloacetate <=> L-Aspartate. L-Aspartate + 2-Oxoglutarate <=> Oxaloacetate + L-Glutamate (R00355, EC 2.6.1.1). Catalysed by aspartate aminotransferase: BKK81_05735, BKK81_11080, BKK81_29235.
* alpha-Isopropylmalate => (2R,3S)-3-Isopropylmalate. (2R,3S)-3-Isopropylmalate <=> alpha-Isopropylmalate (R10170, EC 4.2.1.33). Catalysed by 3-isopropylmalate/(R)-2-methylmalate dehydratase large subunit: BKK81_03790, BKK81_14890, BKK81_21590, BKK81_26730, BKK81_31110; 3-isopropylmalate/(R)-2-methylmalate dehydratase small subunit: BKK81_03795, BKK81_14880, BKK81_21595, BKK81_31105.
* (2R,3S)-3-Isopropylmalate => 4-Methyl-2-oxopentanoate. (2R,3S)-3-Isopropylmalate + NAD+ <=> 4-Methyl-2-oxopentanoate + CO2 + NADH + H+ (R10052, EC 1.1.1.85). Catalysed by 3-isopropylmalate dehydrogenase: BKK81_14875, BKK81_25580.
* 4-Methyl-2-oxopentanoate <=> L-Leucine. L-Leucine + 2-Oxoglutarate <=> 4-Methyl-2-oxopentanoate + L-Glutamate (R01090, EC 2.6.1.42). Catalysed by branched-chain amino acid aminotransferase: BKK81_31535.
* 4-Methyl-2-oxopentanoate => 3-Methylbutanoyl-CoA. 4-Methyl-2-oxopentanoate + CoA + NAD+ <=> 3-Methylbutanoyl-CoA + CO2 + NADH + H+ (R01651, EC 1.2.1.25). Catalysed by 2-oxoisovalerate dehydrogenase E1 component subunit alpha: BKK81_31775; 2-oxoisovalerate dehydrogenase E1 component subunit beta: BKK81_31780; dihydrolipoyl dehydrogenase: BKK81_12895, BKK81_13620, BKK81_24835, BKK81_27150; 2-oxoisovalerate dehydrogenase E2 component (dihydrolipoyl transacylase): BKK81_31785; 2-oxoisovalerate dehydrogenase E1 component: BKK81_24850.
* L-Alanine <=> Pyruvate. L-Alanine + Glyoxylate <=> Pyruvate + Glycine (R00369, EC 2.6.1.-). Catalysed by 2-aminoadipate transaminase: BKK81_15055, BKK81_26205.
* 2-(2'-Methylthio)ethylmalic acid <=> 3-(2'-Methylthio)ethylmalic acid (R08620, EC 4.2.1.170). Catalysed by 3-isopropylmalate/(R)-2-methylmalate dehydratase large subunit: BKK81_03790, BKK81_14890, BKK81_21590, BKK81_26730, BKK81_31110.
* Links 2-Oxo-5-methylthiopentanoic acid and Homomethionine. 2-Oxo-5-methylthiopentanoic acid + L-Amino acid <=> Homomethionine + 2-Oxo acid (R08622, EC 2.6.1.-). Catalysed by branched-chain amino acid aminotransferase: BKK81_31535.
* 2-(3'-Methylthio)propylmalic acid <=> 3-(3'-Methylthio)propylmalic acid (R08624, EC 4.2.1.170). Catalysed by 3-isopropylmalate/(R)-2-methylmalate dehydratase large subunit: BKK81_03790, BKK81_14890, BKK81_21590, BKK81_26730, BKK81_31110.
* Links 2-Oxo-6-methylthiohexanoic acid and Dihomomethionine. 2-Oxo-6-methylthiohexanoic acid + L-Amino acid <=> Dihomomethionine + 2-Oxo acid (R08626, EC 2.6.1.-). Catalysed by branched-chain amino acid aminotransferase: BKK81_31535.
* 2-(4'-Methylthio)butylmalic acid <=> 3-(4'-Methylthio)butylmalic acid (R08628, EC 4.2.1.170). Catalysed by 3-isopropylmalate/(R)-2-methylmalate dehydratase large subunit: BKK81_03790, BKK81_14890, BKK81_21590, BKK81_26730, BKK81_31110.
* 2-(5'-Methylthio)pentylmalic acid <=> 3-(5'-Methylthio)pentylmalic acid (R08634, EC 4.2.1.170). Catalysed by 3-isopropylmalate/(R)-2-methylmalate dehydratase large subunit: BKK81_03790, BKK81_14890, BKK81_21590, BKK81_26730, BKK81_31110.
* 2-(6'-Methylthio)hexylmalic acid <=> 3-(6'-Methylthio)hexylmalic acid (R08641, EC 4.2.1.170). Catalysed by 3-isopropylmalate/(R)-2-methylmalate dehydratase large subunit: BKK81_03790, BKK81_14890, BKK81_21590, BKK81_26730, BKK81_31110.
* 2-(7'-Methylthio)heptylmalic acid <=> 3-(7'-Methylthio)heptylmalic acid (R08645, EC 4.2.1.170). Catalysed by 3-isopropylmalate/(R)-2-methylmalate dehydratase large subunit: BKK81_03790, BKK81_14890, BKK81_21590, BKK81_26730, BKK81_31110.

[Modules complete in this genome]
* Valine/isoleucine biosynthesis, pyruvate => valine / 2-oxobutanoate => isoleucine (M00019)
* Ornithine biosynthesis, glutamate => ornithine (M00028)
* Citrate cycle, first carbon oxidation, oxaloacetate => 2-oxoglutarate (M00010)
* Citrate cycle, second carbon oxidation, 2-oxoglutarate => oxaloacetate (M00011)
* Leucine biosynthesis, 2-oxoisovalerate => 2-oxoisocaproate (M00432)
* Pyruvate oxidation, pyruvate => acetyl-CoA (M00307)
